Nucleotide salvage pathway in Rhodococcus rhodochrous ATCC 17895
Subsystem of AGORA2 Rhodococcus rhodochrous ATCC 17895, a genome-scale metabolic model of Rhodococcus rhodochrous ATCC 17895, version 2.01. It holds 4 reactions and 5 genes.

1. Adenine Phosphoribosyltransferase (ADPT), EC 2.4.2.7, 2.4.2.8
   Adenine + 5-Phospho-alpha-D-ribose 1-diphosphate -> AMP + Diphosphate  (cytosol)
   Genes: L299_RS0110400

2. Guanine Phosphoribosyltransferase (GUAPRT), EC 2.4.2.22, 2.4.2.7, 2.4.2.8
   Guanine + 5-Phospho-alpha-D-ribose 1-diphosphate -> GMP + Diphosphate  (cytosol)
   Genes: L299_RS0129785

3. Hypoxanthine Phosphoribosyltransferase (Hypoxanthine) (HXPRT), EC 2.4.2.8
   Hypoxanthine + 5-Phospho-alpha-D-ribose 1-diphosphate -> IMP + Diphosphate  (cytosol)
   Genes: L299_RS0129785

4. uracil phosphoribosyltransferase (UPPRT), EC 2.4.2.9
   5-Phospho-alpha-D-ribose 1-diphosphate + uracil -> Diphosphate + UMP  (cytosol)
   Genes: L299_RS0103195 and (L299_RS0130245 or L299_RS0112070 or L299_RS0103195)